One subsystem of cglutamicum_growth_product_cost (HamedRst/GEM-engine), a genome-scale metabolic model of Corynebacterium glutamicum ATCC 13032: 14 reactions and 16 genes.

1. 3-oxoadipyl-CoA thiolase, EC 2.3.1.174, 2.3.1.16
   3-Oxoadipyl-CoA + CoA => Succinyl-CoA + Acetyl-CoA  (cytosol)
   Genes: lcl_NC_006958_1_prot_WP_003859251_1_2275

2. Acetyl-CoA C-acetyltransferase, EC 2.3.1.9
   2 Acetyl-CoA <=> CoA + Acetoacetyl-CoA  (cytosol)
   Genes: lcl_NC_006958_1_prot_WP_003859251_1_2275

3. Acetyl-CoA C-acyltransferase (butanoyl-CoA) (r), EC 2.3.1.16, 2.3.1.9
   Butanoyl-CoA + Acetyl-CoA <=> CoA + 3-Oxohexanoyl-CoA  (cytosol)
   Genes: lcl_NC_006958_1_prot_WP_003859251_1_2275

4. Succinyl-CoA:acetate CoA transferase, EC 2.8.3.18
   Acetate + Succinyl-CoA <=> Acetyl-CoA + Succinate  (cytosol)
   Genes: lcl_NC_006958_1_prot_WP_011015219_1_2448

5. Fumarate reductase / succinate dehydrogenase (irreversible) (periplasmic, membrane potential dissipating)
   Menaquinone 8 [cytosol] + 2 H+ [periplasm] + Succinate [cytosol] => Menaquinol 8 [cytosol] + Fumarate [cytosol] + 2 H+ [cytosol]
   Genes: lcl_NC_006958_1_prot_WP_003855465_1_361 and lcl_NC_006958_1_prot_WP_011013606_1_362 and lcl_NC_006958_1_prot_WP_011013607_1_363

6. Propanoyl-CoA: succinate CoA-transferase, EC 2.8.3.1
   Propanoyl-CoA + Succinate => Propionate (n-C3:0) + Succinyl-CoA  (cytosol)
   Genes: lcl_NC_006958_1_prot_WP_011015219_1_2448

7. 3-oxoacid CoA-transferase (Succinyl-CoA: acetoacetate), EC 2.8.3.5
   Succinyl-CoA + Acetoacetate => Acetoacetyl-CoA + Succinate  (cytosol)
   Genes: lcl_NC_006958_1_prot_WP_003859257_1_2272 or (lcl_NC_006958_1_prot_WP_003859254_1_2273 and lcl_NC_006958_1_prot_WP_003859257_1_2272)

8. Succinyl-coA reductase (NADPH), EC 1.2.1.76
   H+ + Succinyl-CoA + NADPH <=> CoA + NADP+ + Succinic semialdehyde  (cytosol)
   Genes: lcl_NC_006958_1_prot_WP_011013348_1_51

9. Succinate-semialdehyde dehydrogenase (NAD), EC 1.2.1.16, 1.2.1.24
   NAD+ + Succinic semialdehyde + H2O => NADH + 2 H+ + Succinate  (cytosol)
   Genes: lcl_NC_006958_1_prot_WP_011013348_1_51 or lcl_NC_006958_1_prot_WP_011015326_1_2588

10. Succinate-semialdehyde dehydrogenase (NADP), EC 1.2.1.79, 1.2.1.16
   H2O + NADP+ + Succinic semialdehyde => Succinate + 2 H+ + NADPH  (cytosol)
   Genes: lcl_NC_006958_1_prot_WP_011013348_1_51 or lcl_NC_006958_1_prot_WP_011013720_1_527 or lcl_NC_006958_1_prot_WP_011015326_1_2588

11. 4-aminobutyrate transaminase, EC 2.6.1.19
   2-Oxoglutarate + 4-Aminobutanoate => L-Glutamate + Succinic semialdehyde  (cytosol)
   Genes: lcl_NC_006958_1_prot_WP_011013682_1_467 or lcl_NC_006958_1_prot_WP_011015122_1_2318

12. Acetolactate synthase, EC 2.2.1.6
   2 Pyruvate + H+ => CO2 + (S)-2-Acetolactate  (cytosol)
   Genes: lcl_NC_006958_1_prot_WP_006286979_1_1235 or lcl_NC_006958_1_prot_WP_011013388_1_98 or (lcl_NC_006958_1_prot_WP_006286979_1_1235 and lcl_NC_006958_1_prot_WP_011014246_1_1234)

13. Acetoin dehydrogenase, EC 1.1.1.303
   R Acetoin + NAD+ => NADH + H+ + Diacetyl  (cytosol)
   Genes: lcl_NC_006958_1_prot_WP_011015298_1_2550

14. Acetoin dehydrogenase
   R Acetoin + NADP+ => H+ + Diacetyl + NADPH  (cytosol)
   Genes: lcl_NC_006958_1_prot_WP_011015298_1_2550

Genes: lcl_NC_006958_1_prot_WP_003859251_1_2275, lcl_NC_006958_1_prot_WP_011013682_1_467, lcl_NC_006958_1_prot_WP_011015122_1_2318, lcl_NC_006958_1_prot_WP_006286979_1_1235, lcl_NC_006958_1_prot_WP_011013388_1_98, lcl_NC_006958_1_prot_WP_011014246_1_1234, lcl_NC_006958_1_prot_WP_011015298_1_2550, lcl_NC_006958_1_prot_WP_003855465_1_361, lcl_NC_006958_1_prot_WP_011013606_1_362, lcl_NC_006958_1_prot_WP_011013607_1_363, lcl_NC_006958_1_prot_WP_003859257_1_2272, lcl_NC_006958_1_prot_WP_003859254_1_2273, lcl_NC_006958_1_prot_WP_011015219_1_2448, lcl_NC_006958_1_prot_WP_011013348_1_51, lcl_NC_006958_1_prot_WP_011015326_1_2588, lcl_NC_006958_1_prot_WP_011013720_1_527

Subsystem: G cgb00650